1502.0 (lanl/friendlyNets): Riboflavin metabolism
Organism: Clostridium perfringens
9 reactions and 5 genes.
The model file names no subsystems; reactions are grouped by the subsystem or pathway that their identifiers have in BiGG, VMH, KEGG or MetaCyc, so a group may be only a fragment of its pathway.

- D-Ribulose5-phosphate => Formate + 3-4-dihydroxy-2-butanone4-phosphate + H+ in the cytosol. D-ribulose 5-phosphate formate-lyase (L-3,4-dihydroxybutan-2-one 4-phosphate-forming) (EC 4.1.99.12), encoded by WP_003469237.1.
- 4--1-D-Ribitylamino-5-aminouracil + 3-4-dihydroxy-2-butanone4-phosphate => 6-7-Dimethyl-8--1-D-ribityllumazine + 2 H2O + Phosphate + H+ in the cytosol. 5-amino-6-(D-ribitylamino)uracil butanedionetransferase (EC 2.5.1.78), encoded by WP_003469207.1.
- H+ + 2 6-7-Dimethyl-8--1-D-ribityllumazine => Riboflavin + 4--1-D-Ribitylamino-5-aminouracil in the cytosol. 6,7-Dimethyl-8-(1-D-ribityl)lumazine:6,7-dimethyl-8-(1-D-ribityl)lumazine 2,3-butanediyltransferase (EC 2.5.1.9), encoded by WP_003469245.1.
- Riboflavin + ATP => FMN + ADP + H+ in the cytosol. ATP:riboflavin 5'-phosphotransferase (EC 2.7.1.26), encoded by I6G60_RS06930.
- ATP + FMN => PPi + FAD in the cytosol. ATP:FMN adenylyltransferase (EC 2.7.7.2), encoded by I6G60_RS06930.
- GTP + 3 H2O => 2,5-Diamino-6-(5'-phosphoribosylamino)-4-pyrimidineone + PPi + Formate + 3 H+ in the cytosol. GTP 7,8-8,9-dihydrolase (diphosphate-forming) (EC 3.5.4.25), encoded by WP_003469237.1.
- H2O + H+ + 2,5-Diamino-6-(5'-phosphoribosylamino)-4-pyrimidineone => 5-Amino-6--5-phosphoribosylaminouracil + NH3 in the cytosol. 2,5-Diamino-6-hydroxy-4-(5-phosphoribosylamino)-pyrimidine 2-aminohydrolase (EC 3.5.4.26), encoded by WP_057230798.1.
- 5-Amino-6--5-phosphoribitylaminouracil + NADP <=> NADPH + H+ + 5-Amino-6--5-phosphoribosylaminouracil in the cytosol. 5-amino-6-(5-phosphoribitylamino)uracil:NADP+ 1'-oxidoreductase (EC 1.1.1.193), encoded by WP_057230798.1.
- 2,5-diamino-6-ribitylamino-4(3H)-pyrimidinone 5'-phosphate + H2O + H+ => NH3 + 5-Amino-6--5-phosphoribitylaminouracil in the cytosol. 2,5-diamino-6-ribitylamino-4(3H)-pyrimidinone 5'-phosphate deaminase (EC 3.5.4.-), encoded by WP_057230798.1.

Genes: WP_003469237.1, I6G60_RS06930, WP_003469207.1, WP_003469245.1, WP_057230798.1